Terpenoid backbone biosynthesis in Baumannia cicadellinicola subsp. Homalodisca coagulata
Subsystem of Path2Models BMID000000140541, a genome-scale metabolic model of Baumannia cicadellinicola subsp. Homalodisca coagulata. It holds 14 reactions and 18 genes.
The model assigns no subsystems; reactions are grouped by the KEGG pathway of their KEGG reaction, so a group may be only a fragment of its pathway. Arrows are two-way because the pipeline did not curate directions.

1. 1-Deoxy-D-xylulose-5-phosphate pyruvate-lyase (carboxylating), EC 2.2.1.7
   H(+) + pyruvate + D-glyceraldehyde 3-phosphate <=> CO(2) + 1-deoxy-D-xylulose 5-phosphate(2-)  (intracellular)
   Genes: BCI_0275 or MetaCyc_GI6Q_275_MONOMER

2. 1-Deoxy-D-xylulose-5-phosphate isomeroreductase, EC 1.1.1.267
   H(+) + NADPH + 1-deoxy-D-xylulose 5-phosphate(2-) <=> 2-C-methyl-D-erythritol 4-phosphate(2-) + NADP(+)  (intracellular)
   Genes: BCI_0531 or MetaCyc_GI6Q_531_MONOMER

3. CTP: 2-C-Methyl-D-erythritol 4-phosphate cytidylyltransferase, EC 2.7.7.60
   H(+) + diphosphate(3-) + 4-CDP-2-C-methyl-D-erythritol(2-) <=> H(+) + 2-C-methyl-D-erythritol 4-phosphate(2-) + CTP(3-)  (intracellular)
   Genes: BCI_0211 or MetaCyc_GI6Q_211_MONOMER

4. dimethyallyl diphosphate:NADP+ oxidoreductase, EC 1.17.1.2
   Dimethylallyl diphosphate + H2O + NADP(+) <=> H(+) + NADPH + 1-hydroxy-2-methyl-2-(E)-butenyl 4-diphosphate  (intracellular)
   Genes: BCI_0558 or MetaCyc_GI6Q_558_MONOMER

5. (E)-4-hydroxy-3-methylbut-2-en-1-yl-diphosphate:oxidized ferredoxin oxidoreductase (hydrating), EC 1.17.7.1
   H(+) + 2-C-methyl-D-erythritol 2,4-cyclic diphosphate(2-) + 2 reduced ferredoxin <=> 2 oxidized ferredoxin + H2O + 1-hydroxy-2-methyl-2-(E)-butenyl 4-diphosphate  (intracellular)
   Genes: BCI_0008 or MetaCyc_GI6Q_8_MONOMER

6. R08210, EC 1.17.1.2
   Dimethylallyl diphosphate + H2O + NAD(+) <=> H(+) + NADH(2-) + 1-hydroxy-2-methyl-2-(E)-butenyl 4-diphosphate  (intracellular)
   Genes: BCI_0558

7. isopentenyl-diphosphate:NAD(P)+ oxidoreductase, EC 1.17.1.2
   H2O + NADP(+) + Isopentenyl diphosphate <=> H(+) + NADPH + 1-hydroxy-2-methyl-2-(E)-butenyl 4-diphosphate  (intracellular)
   Genes: BCI_0558 or MetaCyc_GI6Q_558_MONOMER

8. isopentenyl-diphosphate:NAD+ oxidoreductase, EC 1.17.1.2
   H2O + NAD(+) + Isopentenyl diphosphate <=> H(+) + NADH(2-) + 1-hydroxy-2-methyl-2-(E)-butenyl 4-diphosphate  (intracellular)
   Genes: BCI_0558

9. ATP:4-(Cytidine 5'-diphospho)-2-C-methyl-D-erythritol 2-phosphotransferase, EC 2.7.1.148
   H(+) + 4-CDP-2-C-methyl-D-erythritol 2-phosphate + ADP <=> 4-CDP-2-C-methyl-D-erythritol(2-) + ATP  (intracellular)
   Genes: BCI_0292 or MetaCyc_GI6Q_292_MONOMER

10. 2-Phospho-4-(cytidine 5'-diphospho)-2-C-methyl-D-erythritol CMP-lyase (cyclizing), EC 4.6.1.12
   4-CDP-2-C-methyl-D-erythritol 2-phosphate <=> 2-C-methyl-D-erythritol 2,4-cyclic diphosphate(2-) + CMP  (intracellular)
   Genes: BCI_0210 or MetaCyc_GI6Q_210_MONOMER

11. Isopentenyl-diphosphate delta3-delta2-isomerase, EC 5.3.3.2
   Dimethylallyl diphosphate <=> Isopentenyl diphosphate  (intracellular)

12. GPPSYN-RXN, EC 2.5.1.1, 2.5.1.10, 2.5.1.29
   Dimethylallyl diphosphate + Isopentenyl diphosphate <=> Geranyl diphosphate + diphosphate(3-)  (intracellular)
   Genes: BCI_0274

13. Geranyl-diphosphate:isopentenyl-diphosphate geranyltrans-transferase, EC 2.5.1.1, 2.5.1.10, 2.5.1.29
   Geranyl diphosphate + Isopentenyl diphosphate <=> diphosphate(3-) + Farnesyl diphosphate  (intracellular)
   Genes: BCI_0274 or MetaCyc_GI6Q_274_MONOMER

14. (2E,6E)-farnesyl-diphosphate:isopentenyl-diphosphate cistransferase (adding 8 isopentenyl units), EC 2.5.1.31
   Farnesyl diphosphate + 8 Isopentenyl diphosphate <=> 8 diphosphate(3-) + Undecaprenyl diphosphate  (intracellular)
   Genes: BCI_0532 or MetaCyc_GI6Q_532_MONOMER